Oxidative Phosphorylation in Cardiobacterium valvarum F0432
Subsystem of EMBL GEMs Cardiobacterium valvarum F0432, a genome-scale metabolic model of Cardiobacterium valvarum F0432. It holds 11 reactions and 12 genes.
The model file names no subsystems; reactions are grouped by the subsystem or pathway that their identifiers have in BiGG, VMH, KEGG or MetaCyc, so a group may be only a fragment of its pathway.

reaction | equation | compartment | EC | gene rule | PMID
Fumarate reductase | Fumarate + Ubiquinol-8 -> Ubiquinone-8 + Succinate | cytosol | - | WP_006986205.1 and WP_006986206.1 and WP_006986207.1 and WP_006986208.1 | -
D-lactate dehydrogenase | D-Lactate + Ubiquinone-8 -> Pyruvate + Ubiquinol-8 | cytosol | - | WP_040389038.1 | -
L-Lactate dehydrogenase (ubiquinone) | L-Lactate + Ubiquinone-8 -> Pyruvate + Ubiquinol-8 | cytosol | 1.1.2.3 | WP_040389059.1 | -
L-Lactate dehydrogenase (menaquinone) | L-Lactate + Menaquinone 8 -> Menaquinol 8 + Pyruvate | cytosol | 1.1.2.3 | WP_040389059.1 | -
NADPH Quinone Reductase (Ubiquinone-8) | H+ + NADPH + Ubiquinone-8 -> NADP+ + Ubiquinol-8 | cytosol | - | WP_006985596.1 | -
NADPH Quinone Reductase (Menaquinone-8) | H+ + Menaquinone 8 + NADPH -> Menaquinol 8 + NADP+ | cytosol | - | WP_006985596.1 | -
NADPH Quinone Reductase (2-Demethylmenaquinone-8) | 2-Demethylmenaquinone 8 + H+ + NADPH -> 2-Demethylmenaquinol 8 + NADP+ | cytosol | - | WP_006985596.1 | -
NAD transhydrogenase | NAD+ + NADPH -> NADH + NADP+ | cytosol | 1.6.1.3 | WP_006986441.1 and WP_006986442.1 | -
NAD(P) transhydrogenase | NADH [cytosol] + NADP+ [cytosol] + 2 H+ [extracellular space] -> 2 H+ [cytosol] + NAD+ [cytosol] + NADPH [cytosol] | several | 1.6.1.1 | WP_006986441.1 and WP_006986442.1 | -
NAD(P) transhydrogenase (periplasm) | NADH [cytosol] + NADP+ [cytosol] + 2 H+ [periplasm] -> 2 H+ [cytosol] + NAD+ [cytosol] + NADPH [cytosol] | several | 1.6.1.1 | WP_006986441.1 and WP_006986442.1 | -
Thioredoxin reductase (NADPH) | H+ + NADPH + Oxidized thioredoxin -> NADP+ + Reduced thioredoxin | cytosol | 1.8.1.9 | WP_006984137.1 or WP_006985535.1 or (WP_006984956.1 and WP_006985535.1) | -

Genes: WP_006986205.1, WP_006986206.1, WP_006986207.1, WP_006986208.1, WP_040389038.1, WP_040389059.1, WP_006985596.1, WP_006986441.1, WP_006986442.1, WP_006984137.1, WP_006985535.1, WP_006984956.1